Cardiolipin Biosynthesis CL(16:1(9Z)/18:4(6Z,9Z,12Z,15Z)/14:0/16:0) (SMP0210396)

Organism: Homo sapiens
Category: Metabolite Pathway / Metabolic

Description:
Cardiolipin (CL) is an important component of the inner mitochondrial membrane where it constitutes about 20% of the total lipid composition. It is essential for the optimal function of numerous enzymes that are involved in mitochondrial energy metabolism (Wikipedia). Cardiolipin biosynthesis occurs mainly in the mitochondria, but there also exists an alternative synthesis route for CDP-diacylglycerol that takes place in the endoplasmic reticulum. This second route may supplement this pathway. All membrane-localized enzymes are coloured dark green in the image. First, dihydroxyacetone phosphate (or glycerone phosphate) from glycolysis is used by the cytosolic enzyme glycerol-3-phosphate dehydrogenase [NAD(+)] to synthesize sn-glycerol 3-phosphate. Second, the mitochondrial outer membrane enzyme glycerol-3-phosphate acyltransferase esterifies an acyl-group to the sn-1 position of sn-glycerol 3-phosphate to form 1-acyl-sn-glycerol 3-phosphate (lysophosphatidic acid or LPA). Third, the enzyme 1-acyl-sn-glycerol-3-phosphate acyltransferase converts LPA into phosphatidic acid (PA or 1,2-diacyl-sn-glycerol 3-phosphate) by esterifying an acyl-group to the sn-2 position of the glycerol backbone. PA is then transferred to the inner mitochondrial membrane to continue cardiolipin synthesis. Fourth, magnesium-dependent phosphatidate cytidylyltransferase catalyzes the conversion of PA into CDP-diacylglycerol. Fifth, CDP-diacylglycerol--glycerol-3-phosphate 3-phosphatidyltransferase synthesizes phosphatidylglycerophosphate (PGP). Sixth, phosphatidylglycerophosphatase and protein-tyrosine phosphatase dephosphorylates PGP to form phosphatidylglycerol (PG). Last, cardiolipin synthase catalyzes the synthesis of cardiolipin by transferring a phosphatidyl group from a second CDP-diacylglycerol to PG. It requires a divalent metal cation cofactor.

Proteins:
Glycerol-3-phosphate dehydrogenase [NAD(+)], cytoplasmic (GPD1, P21695); 1-Acyl-sn-glycerol-3-phosphate acyltransferase epsilon (AGPAT5, Q9NUQ2); Phosphatidate cytidylyltransferase 2 (CDS2, O95674); CDP-diacylglycerol--glycerol-3-phosphate 3-phosphatidyltransferase, mitochondrial (PGS1, Q32NB8); Phosphatidylglycerophosphatase and protein-tyrosine phosphatase 1 (PTPMT1, Q8WUK0); Cardiolipin synthase (CRLS1, Q9UJA2); Glycerol-3-phosphate acyltransferase

Genes in the diagram:
GPAM

Metabolites:
CDP-DG(14:0/16:0); Coenzyme A; Cytidine monophosphate; Cytidine triphosphate; Dihydroxyacetone phosphate; Glycerol 3-phosphate; Hydrogen Ion; LysoPA(16:1(9Z)/0:0); NAD; NADH; PA(16:1(9Z)/18:4(6Z,9Z,12Z,15Z)); PG(16:0/16:0); Phosphate; Pyrophosphate; Stearidonoyl-CoA; Water

Reactions among these elements:
1. Dihydroxyacetone phosphate + NADH => Glycerol 3-phosphate + NAD; catalyst: Glycerol-3-phosphate dehydrogenase [NAD(+)], cytoplasmic (GPD1)
2. LysoPA(16:1(9Z)/0:0) + Stearidonoyl-CoA => Coenzyme A + PA(16:1(9Z)/18:4(6Z,9Z,12Z,15Z)); catalyst: 1-Acyl-sn-glycerol-3-phosphate acyltransferase epsilon

References:
PMID 16678169, PMID 21173190, PMID 22409430, PMID 18238778, PMID 24549054, PMID 7772607, PMID 14702039, PMID 17974005